Path2Models BMID000000141478: Aminoacyl-tRNA biosynthesis
Organism: Acinetobacter baumannii (strain ATCC 17978 / NCDC KC 755)
25 reactions and 54 genes.
The model assigns no subsystems; reactions are grouped by the KEGG pathway of their KEGG reaction, so a group may be only a fragment of its pathway. Arrows are two-way because the pipeline did not curate directions.

- (6S)-5,6,7,8-tetrahydrofolate + N-formylmethionyl-tRNA(fMet) <=> 10-formyltetrahydrofolate(2-) + Met-tRNA(Met) in the intracellular. 10-Formyltetrahydrofolate:L-methionyl-tRNA N-formyltransferase (EC 2.1.2.9), encoded by A1S_3456.
- H(+) + diphosphate(3-) + AMP + Met-tRNA(Met) <=> ATP + L-methionine zwitterion + tRNA(Met) in the intracellular. L-Methionine:tRNAMet ligase (AMP-forming) (EC 6.1.1.10), encoded by A1S_0778 or MetaCyc_GI0Q_768_MONOMER.
- H(+) + ATP + L-cysteine zwitterion + tRNA(Cys) <=> diphosphate(3-) + AMP + L-cysteinyl-tRNA(Cys) in the intracellular. L-Cysteine:tRNA(Cys) ligase (AMP-forming) (EC 6.1.1.16), encoded by A1S_1235 or MetaCyc_GI0Q_1223_MONOMER.
- ATP + L-glutamate + tRNA(Glu) <=> diphosphate(3-) + AMP + L-glutamyl-tRNA(Glu) in the intracellular. L-glutamate:tRNA(Glu) ligase (AMP-forming) (EC 6.1.1.17, 6.1.1.24), encoded by A1S_3210 or MetaCyc_GI0Q_241_MONOMER or MetaCyc_GI0Q_3198_MONOMER or MetaCyc_GI0Q_3199_MONOMER.
- H2O + ATP + L-glutamine zwitterion + L-glutamyl-tRNA(Glu) <=> 2 H(+) + ADP + L-glutamate + Gln-tRNA(Gln) + phosphate in the intracellular. Glu-tRNA(Gln):L-glutamine amido-ligase(ADP-forming) (EC 6.3.5.7), encoded by A1S_2782 or A1S_2783 or A1S_2784 or MetaCyc_GI0Q_2771_MONOMER or MetaCyc_GI0Q_2772_MONOMER.
- H(+) + diphosphate(3-) + AMP + Gln-tRNA(Gln) <=> ATP + L-glutamine zwitterion + tRNA(Gln) in the intracellular. L-Glutamine:tRNA(Gln) ligase (AMP-forming) (EC 6.1.1.18), encoded by A1S_2108 or MetaCyc_GI0Q_2096_MONOMER.
- H2O + ATP + L-glutamine zwitterion + L-aspartyl-tRNA(Asn) <=> 2 H(+) + ADP + L-glutamate + Asn-tRNA(Asn) + phosphate in the intracellular. Asp-tRNA(Asn):L-glutamine amido-ligase (ADP-forming) (EC 6.3.5.6), encoded by A1S_2782 or A1S_2783 or A1S_2784.
- H(+) + diphosphate(3-) + AMP + Asn-tRNA(Asn) <=> L-asparagine zwitterion + ATP + tRNA(Asn) in the intracellular. L-Asparagine:tRNA(Asn) ligase (AMP-forming) (EC 6.1.1.22), no gene assigned.
- H(+) + ATP + tRNA(Gln) + L-glutamate <=> diphosphate(3-) + AMP + L-glutamyl-tRNA(Glu) in the intracellular. L-Glutamate:tRNA(Gln) ligase (AMP-forming) (EC 6.1.1.24), encoded by MetaCyc_GI0Q_3199_MONOMER.
- H(+) + diphosphate(3-) + AMP + L-isoleucyl-tRNA(Ile) <=> L-isoleucine zwitterion + ATP + tRNA(Ile) in the intracellular. L-Isoleucine:tRNA(Ile) ligase (AMP-forming) (EC 6.1.1.5), encoded by A1S_0020 or MetaCyc_GI0Q_20_MONOMER.
- H(+) + diphosphate(3-) + AMP + L-histidyl-tRNA(His) <=> L-histidine zwitterion + ATP + tRNA(His) in the intracellular. L-Histidine:tRNA(His) ligase (AMP-forming) (EC 6.1.1.21), encoded by A1S_0503 or MetaCyc_GI0Q_490_MONOMER.
- H(+) + diphosphate(3-) + AMP + L-phenylalanyl-tRNA(Phe) <=> ATP + tRNA(Phe) + L-phenylalanine in the intracellular. L-Phenylalanine:tRNA(Ala) ligase (AMP-forming) (EC 6.1.1.20), encoded by A1S_0601 or A1S_0602 or MetaCyc_GI0Q_587_MONOMER or MetaCyc_GI0Q_588_MONOMER.
- H(+) + diphosphate(3-) + AMP + glycyl-tRNA(Gly) <=> glycine + ATP + tRNA(Gly) in the intracellular. glycine:tRNA(Gly) ligase (AMP-forming) (EC 6.1.1.14), encoded by A1S_3118 or A1S_3119 or MetaCyc_GI0Q_3111_MONOMER or MetaCyc_GI0Q_3112_MONOMER.
- ATP + L-aspartate(1-) + tRNA(Asp) <=> diphosphate(3-) + AMP + L-aspartyl-tRNA(Asn) in the intracellular. L-Aspartate:tRNA(Asp) ligase (AMP-forming) (EC 6.1.1.12, 6.1.1.23), encoded by A1S_2894 or MetaCyc_GI0Q_2882_MONOMER.
- H(+) + diphosphate(3-) + AMP + L-seryl-tRNA(Ser) <=> ATP + L-serine + tRNA(Ser) in the intracellular. L-Serine:tRNA(Ser) ligase (AMP-forming) (EC 6.1.1.11), encoded by A1S_2726 or MetaCyc_GI0Q_2714_MONOMER or MetaCyc_GI0Q_2715_MONOMER.
- H(+) + ATP + L-serine + tRNA(Sec) <=> diphosphate(3-) + AMP + L-seryl-tRNA(Sec) in the intracellular. L-serine:tRNASec ligase (AMP-forming) (EC 6.1.1.11), encoded by A1S_2726 or MetaCyc_GI0Q_2714_MONOMER or MetaCyc_GI0Q_2715_MONOMER.
- H(+) + diphosphate(3-) + AMP + L-valyl-tRNA(Val) <=> L-valine zwitterion + ATP + tRNA(Val) in the intracellular. L-Valine:tRNAVal ligase (AMP-forming) (EC 6.1.1.9), encoded by A1S_2742 or MetaCyc_GI0Q_2730_MONOMER or MetaCyc_GI0Q_2731_MONOMER.
- H(+) + diphosphate(3-) + AMP + Ala-tRNA(Ala) <=> ATP + L-alanine zwitterion + tRNA(Ala) in the intracellular. L-Alanine:tRNA(Ala) ligase (AMP-forming) (EC 6.1.1.7), encoded by A1S_1176 or MetaCyc_GI0Q_1164_MONOMER.
- H(+) + ATP + L-lysinium(1+) + MNXM95609 <=> diphosphate(3-) + AMP + L-lysyl-tRNA(Lys) in the intracellular. L-Lysine:tRNALys ligase (AMP-forming) (EC 6.1.1.6), encoded by A1S_0998 or A1S_2636 or MetaCyc_GI0Q_2624_MONOMER or MetaCyc_GI0Q_986_MONOMER.
- H(+) + diphosphate(3-) + AMP + Leu-tRNA(Leu) <=> L-leucine zwitterion + ATP + tRNA(Leu) in the intracellular. L-Leucine:tRNA(Leu) ligase (AMP-forming) (EC 6.1.1.4), encoded by A1S_0541 or A1S_0542 or MetaCyc_GI0Q_528_MONOMER or MetaCyc_GI0Q_529_MONOMER.
- H(+) + diphosphate(3-) + AMP + L-threonyl-tRNA(Thr) <=> L-threonine zwitterion + ATP + tRNA(Thr) in the intracellular. L-Threonine:tRNA(Thr) ligase (AMP-forming) (EC 6.1.1.3), encoded by A1S_0592 or MetaCyc_GI0Q_578_MONOMER.
- H(+) + diphosphate(3-) + AMP + L-tryptophyl-tRNA(Trp) <=> ATP + tRNA(Trp) + L-tryptophan zwitterion in the intracellular. L-Tryptophan -tRNA(Trp) ligase (AMP-forming) (EC 6.1.1.2), encoded by A1S_2720 or MetaCyc_GI0Q_2708_MONOMER.
- H(+) + diphosphate(3-) + AMP + L-tyrosyl-tRNA(Tyr) <=> ATP + L-tyrosine zwitterion + tRNA(Tyr) in the intracellular. L-Tyrosine:tRNA(Tyr) ligase (AMP-forming) (EC 6.1.1.1), encoded by A1S_0014 or MetaCyc_GI0Q_14_MONOMER.
- H(+) + diphosphate(3-) + AMP + L-prolyl-tRNA(Pro) <=> L-proline + ATP + tRNA(Pro) in the intracellular. L-proline:tRNA(Pro) ligase (AMP-forming) (EC 6.1.1.15), encoded by A1S_2819 or MetaCyc_GI0Q_2807_MONOMER.
- 2 H(+) + diphosphate(3-) + AMP + Arg-tRNA(Arg) <=> ATP + L-argininium(1+) + tRNA(Arg) in the intracellular. L-Arginine:tRNA(Arg) ligase (AMP-forming) (EC 6.1.1.19), no gene assigned.

Genes: A1S_3456, A1S_3210, MetaCyc_GI0Q_241_MONOMER, MetaCyc_GI0Q_3198_MONOMER, MetaCyc_GI0Q_3199_MONOMER, A1S_0020, MetaCyc_GI0Q_20_MONOMER, A1S_0503, MetaCyc_GI0Q_490_MONOMER, A1S_0601, A1S_0602, MetaCyc_GI0Q_587_MONOMER, MetaCyc_GI0Q_588_MONOMER, A1S_2108, MetaCyc_GI0Q_2096_MONOMER, A1S_1235, MetaCyc_GI0Q_1223_MONOMER, A1S_3118, A1S_3119, MetaCyc_GI0Q_3111_MONOMER, MetaCyc_GI0Q_3112_MONOMER, A1S_2894, MetaCyc_GI0Q_2882_MONOMER, A1S_2726, MetaCyc_GI0Q_2714_MONOMER, MetaCyc_GI0Q_2715_MONOMER, A1S_0778, MetaCyc_GI0Q_768_MONOMER, A1S_2742, MetaCyc_GI0Q_2730_MONOMER, MetaCyc_GI0Q_2731_MONOMER, A1S_1176, MetaCyc_GI0Q_1164_MONOMER, A1S_0998, A1S_2636, MetaCyc_GI0Q_2624_MONOMER, MetaCyc_GI0Q_986_MONOMER, A1S_0541, A1S_0542, MetaCyc_GI0Q_528_MONOMER, MetaCyc_GI0Q_529_MONOMER, A1S_0592, MetaCyc_GI0Q_578_MONOMER, A1S_2720, MetaCyc_GI0Q_2708_MONOMER, A1S_0014, MetaCyc_GI0Q_14_MONOMER, A1S_2819, MetaCyc_GI0Q_2807_MONOMER, A1S_2782, A1S_2783, A1S_2784, MetaCyc_GI0Q_2771_MONOMER, MetaCyc_GI0Q_2772_MONOMER